One subsystem of AGORA2 Escherichia coli SMS 3 5, a genome-scale metabolic model of Escherichia coli SMS 3 5, version 2.01: 3 reactions and 2 genes.

- 6,7-dihydrobiopterin + H+ + NADH -> NAD+ + 5,6,7,8-tetrahydrobiopterin in the cytosol. 6, 7-Dihydropteridine Reductase (EC 1.5.1.34), encoded by ECSMS35_RS02945. MetaNetX MNXR97436.
- GTP + H2O -> 7,8-dihydroneopterin 3-triphosphate(4-) + Formate + H+ in the cytosol. GTP Cyclohydrolase I (EC 3.5.4.16), encoded by 439855.1.2468_1.peg. Rhea 17476; KEGG R00424; MetaNetX MNXR100453.
- 6,7-dihydrobiopterin + H+ + NADPH -> NADP+ + 5,6,7,8-tetrahydrobiopterin in the cytosol. NADPH:6, 7-Dihydropteridine Oxidoreductase Ec:1.5.1.34, encoded by ECSMS35_RS02945. MetaNetX MNXR105334.

Subsystem: Tetrahydrobiopterin metabolism